guanosine deoxyribonucleotides de novo biosynthesis II in an organism or community that the file does not name
Subsystem of filtered-Reactions.tbl (DriesClose/Validation-PaRMMoSaHN), a genome-scale metabolic model of an organism or community that the file does not name. It holds 21 reactions and 3 genes.

- ATP + 2'-Deoxy-5-hydroxymethylcytidine-5'-diphosphate <=> ADP + 2'-Deoxy-5-hydroxymethylcytidine-5'-triphosphate in the cytosol. ATP:2'-deoxy-5-hydroxymethylcytidine-5'-diphosphate phosphotransferase (EC 2.7.4.6), encoded by BCPNCO_15880.
- ATP + UDP <=> ADP + UTP in the cytosol. ATP:UDP phosphotransferase (EC 2.7.4.6), encoded by BCPNCO_15880.
- H+ + UTP + Formate => H2O + CO2 + dUTP in the cytosol. Anaerobic Uridine desoxribonucleotide-triphosphate reductase (EC 1.1.98.6), encoded by BCPNCO_02640.
- ATP + dUDP <=> ADP + dUTP in the cytosol. ATP:dUDP phosphotransferase (EC 2.7.4.6), encoded by BCPNCO_15880.
- ATP + GDP <=> ADP + GTP in the cytosol. ATP:GDP phosphotransferase (EC 2.7.4.6), encoded by BCPNCO_15880.
- ATP + NDP <=> ADP + NTP in the cytosol. ATP:nucleoside-diphosphate phosphotransferase (EC 2.7.4.6), encoded by BCPNCO_15880.
- ATP + CDP <=> ADP + CTP in the cytosol. ATP:CDP phosphotransferase (EC 2.7.4.6), encoded by BCPNCO_15880.
- H+ + Formate + CTP => H2O + CO2 + dCTP in the cytosol. Anaerobic Cytosine desoxribonucleotide-triphosphate reductase (EC 1.1.98.6), encoded by BCPNCO_02640.
- ATP + dCDP <=> ADP + dCTP in the cytosol. ATP:dCDP phosphotransferase (EC 2.7.4.6), encoded by BCPNCO_15880.
- ATP + IDP <=> ADP + ITP in the cytosol. ATP:IDP phosphotransferase (EC 2.7.4.6), encoded by BCPNCO_15880.
- ATP + dTDP <=> ADP + TTP in the cytosol. ATP:dTDP phosphotransferase (EC 2.7.4.6), encoded by BCPNCO_15880.
- ATP + dIDP <=> ADP + dITP in the cytosol. ATP:dIDP phosphotransferase (EC 2.7.4.6), encoded by BCPNCO_15880.
- H+ + ATP + Formate => H2O + CO2 + dATP in the cytosol. Anaerobic Adenosine desoxribonucleotide-triphosphate reductase (EC 1.1.98.6), encoded by BCPNCO_02640.
- ATP + dADP <=> ADP + dATP in the cytosol. ATP:dADP phosphotransferase (EC 2.7.4.6), encoded by BCPNCO_15880.
- H+ + Formate + GTP => H2O + CO2 + dGTP in the cytosol. Anaerobic Guanine desoxribonucleotide-triphosphate reductase (EC 1.1.98.6), encoded by BCPNCO_02640.
- ATP + dGDP <=> ADP + dGTP in the cytosol. ATP:dGDP phosphotransferase (EC 2.7.4.6), encoded by BCPNCO_15880.
- ADP + trdrd => H2O + dADP + trdox in the cytosol. 2'-Deoxyadenosine 5'-diphosphate:oxidized-thioredoxin 2'-oxidoreductase (EC 1.17.4.1), encoded by BCPNCO_16750.
- H2O + trdox + 2'-Deoxyribonucleoside diphosphate <=> trdrd + Ribonucleoside diphosphate in the cytosol. 2'-Deoxyribonucleoside diphosphate:oxidized-thioredoxin 2'-oxidoreductase (EC 1.17.4.1), encoded by BCPNCO_16750.
- GDP + trdrd => H2O + dGDP + trdox in the cytosol. 2'-Deoxyguanosine 5'-diphosphate:oxidized-thioredoxin 2'-oxidoreductase (EC 1.17.4.1), encoded by BCPNCO_16750.
- UDP + trdrd => H2O + dUDP + trdox in the cytosol. 2'-Deoxyuridine 5'-diphosphate:oxidized-thioredoxin 2'-oxidoreductase (EC 1.17.4.1), encoded by BCPNCO_16750.
- CDP + trdrd => H2O + dCDP + trdox in the cytosol. 2'-Deoxycytidine diphosphate:oxidized-thioredoxin 2'-oxidoreductase (EC 1.17.4.1), encoded by BCPNCO_16750.

Genes: BCPNCO_15880, BCPNCO_16750, BCPNCO_02640